Path2Models BMID000000141982: genome-scale metabolic model of Wolinella succinogenes (strain ATCC 29543 / DSM 1740 / LMG 7466 / NCTC 11488 / FDC 602W)
Generated automatically from KEGG and MetaCyc with the SuBliMinaL Toolbox for the Path2Models project (PMID 24180668). The file also holds 764 placeholder transport steps without genes, one for each metabolite, which are not listed.

The model has 711 reactions, 1470 metabolites and 431 genes. Metabolites by compartment: intracellular 719, extracellular 718, biomass 33.
The model assigns no subsystems; reactions are grouped by the KEGG pathway of their KEGG reaction, so a group may be only a fragment of its pathway. Arrows are two-way because the pipeline did not curate directions.

Subsystems (reactions, genes):
- Purine metabolism: 69, 51
- Fatty acid biosynthesis: 43, 11
- Pyrimidine metabolism: 41, 36
- Arginine and proline metabolism: 32, 23
- Phenylalanine, tyrosine and tryptophan biosynthesis: 29, 19
- Glycolysis / Gluconeogenesis: 27, 26
- Cysteine and methionine metabolism: 27, 18
- Citrate cycle (TCA cycle): 26, 29
- Pyruvate metabolism: 26, 35
- Amino sugar and nucleotide sugar metabolism: 25, 20
- Valine, leucine and isoleucine biosynthesis: 24, 11
- Aminoacyl-tRNA biosynthesis: 23, 26
- Carbon fixation pathways in prokaryotes: 21, 49
- Alanine, aspartate and glutamate metabolism: 21, 22
- Glycine, serine and threonine metabolism: 20, 20
- Reactions with no subsystem: 19, 45
- Nitrogen metabolism: 19, 23
- Lipopolysaccharide biosynthesis: 19, 15
- Folate biosynthesis: 19, 14
- Glycerophospholipid metabolism: 18, 12
- Pantothenate and CoA biosynthesis: 18, 13
- Methane metabolism: 17, 27
- Carbon fixation in photosynthetic organisms: 17, 13
- Biotin metabolism: 17, 12
- Pentose phosphate pathway: 15, 11
- Glyoxylate and dicarboxylate metabolism: 15, 21
- One carbon pool by folate: 15, 12
- Lysine biosynthesis: 15, 14
- Terpenoid backbone biosynthesis: 15, 10
- Peptidoglycan biosynthesis: 14, 10
- Porphyrin and chlorophyll metabolism: 14, 13
- Nicotinate and nicotinamide metabolism: 13, 7
- Sulfur metabolism: 11, 8
- Histidine metabolism: 11, 10
- Fructose and mannose metabolism: 9, 7
- Ubiquinone and other terpenoid-quinone biosynthesis: 9, 6
- Thiamine metabolism: 9, 8
- Riboflavin metabolism: 9, 6
- Glutathione metabolism: 8, 5
- Selenocompound metabolism: 8, 12
- Propanoate metabolism: 7, 12
- Valine, leucine and isoleucine degradation: 7, 9
- Galactose metabolism: 6, 3
- Butanoate metabolism: 6, 15
- Biosynthesis of unsaturated fatty acids: 6, 5
- D-Glutamine and D-glutamate metabolism: 6, 8
- Starch and sucrose metabolism: 5, 5
- C5-Branched dibasic acid metabolism: 5, 7
- Tyrosine metabolism: 5, 4
- Phenylalanine metabolism: 5, 4
- Inositol phosphate metabolism: 4, 2
- Glycerolipid metabolism: 4, 4
- Ether lipid metabolism: 4, 1
- Polycyclic aromatic hydrocarbon degradation: 4, 2
- Pentose and glucuronate interconversions: 3, 3
- Cyanoamino acid metabolism: 3, 7
- Glucosinolate biosynthesis: 3, 1
- Lysine degradation: 3, 3
- beta-Alanine metabolism: 3, 3
- Chloroalkane and chloroalkene degradation: 3, 6
- Vitamin B6 metabolism: 3, 3
- Atrazine degradation: 2, 2
- Novobiocin biosynthesis: 2, 3
- Isoquinoline alkaloid biosynthesis: 2, 2
- Tropane, piperidine and pyridine alkaloid biosynthesis: 2, 2
- Benzoate degradation: 2, 2
- D-Alanine metabolism: 2, 2
- Streptomycin biosynthesis: 2, 2
- Linoleic acid metabolism: 2, 2
- alpha-Linolenic acid metabolism: 2, 1
- Chlorocyclohexane and chlorobenzene degradation: 2, 1
- DDT degradation: 2, 1
- Ascorbate and aldarate metabolism: 1, 1
- Dioxin degradation: 1, 1
- Benzoxazinoid biosynthesis: 1, 1
- Tetracycline biosynthesis: 1, 4
- Aflatoxin biosynthesis: 1, 4
- Taurine and hypotaurine metabolism: 1, 4
- Fatty acid elongation: 1, 1
- Fatty acid degradation: 1, 1
- Arachidonic acid metabolism: 1, 1
- Zeatin biosynthesis: 1, 1
- N-Glycan biosynthesis: 1, 1
- Various types of N-glycan biosynthesis: 1, 1
- Xylene degradation: 1, 1
- Biosynthesis of ansamycins: 1, 1
- Fluorobenzoate degradation: 1, 1
- Ethylbenzene degradation: 1, 1
- Aminobenzoate degradation: 1, 1
- Bisphenol degradation: 1, 1
- Nitrotoluene degradation: 1, 4

Biomass reaction BIOMASS_REACTION: glycine + L-tyrosine zwitterion + L-aspartate(1-) + L-lysinium(1+) + L-threonine zwitterion + L-isoleucine zwitterion + L-leucine zwitterion + L-valine zwitterion + L-argininium(1+) + L-asparagine zwitterion + glutamate(1-) + L-glutamine zwitterion + L-proline + L-histidine zwitterion + L-alanine zwitterion + L-serine + L-cysteine zwitterion + L-methionine zwitterion + L-phenylalanine + L-tryptophan zwitterion + AMP + GMP(3-) + CMP + UMP(2-) + dAMP + dGMP(2-) + dCMP(2-) + dTMP + glycogen + ATP => ADP + phosphate + biomass